AGORA2 Thermus scotoductus DSM 8553: Glycerophospholipid metabolism
Organism: Thermus scotoductus DSM 8553
94 reactions and 12 genes.

reaction | equation | compartment | EC | gene rule | PMID
AIHPDCOATA: 14-methyl-hexa-decanoyl-ACP[acyl-carrier-protein] transferase | 14-methyl-hexa-decanoyl-ACP + CoA ⇌ acyl carrier protein + fa12coa,Anteiso-C17:0 CoA Anteisoheptadecanoyl-CoA | cytosol | 2.3.1.180 | fabD | -
2MBCOATA: 2-methylbutanoyl-CoA[acyl-carrier-protein] transferase | 2-methylbutanoyl-CoA(4-) + acyl carrier protein ⇌ 2-methylbutanoyl-ACP,2-methylbutyryl-ACP + CoA | cytosol | 2.3.1.180 | fabD | -
AIPDCOATA: 12-methyl-tetra-decanoyl-ACP[acyl-carrier-protein] transferase | 12-methyl-tetra-decanoyl-ACP + CoA ⇌ acyl carrier protein + fa4coa,Anteiso-C15:0 CoA Anteisopentadecanoyl-CoA | cytosol | 2.3.1.180 | fabD | -
IBCOATA: 2-methylpropionyl-CoA[acyl-carrier-protein] transferase | acyl carrier protein + isobutyryl-CoA(4-) ⇌ 2-methylpropionyl-ACP,isobutyryl-ACP + CoA | cytosol | 2.3.1.180 | fabD | -
IHDCOATA: 14-methyl-pentadecanoyl-ACP[acyl-carrier-protein] transferase | 14-methyl-pentadecanoyl-ACP + CoA ⇌ acyl carrier protein + fa6coa,Iso-C16:0 CoA Isohexadecanoyl-CoA | cytosol | 2.3.1.180 | fabD | -
IHPDCOATA: 15-methyl-hexa-decanoyl-ACP[acyl-carrier-protein] transferase | 15-methyl-hexa-decanoyl-ACP + CoA ⇌ acyl carrier protein + fa11coa, Iso-C17:0 CoA Isoheptadecanoyl-CoA | cytosol | 2.3.1.180 | fabD | -
IPDCOATA: 13-methyl-tetra-decanoyl-ACP[acyl-carrier-protein] transferase | 13-methyl-tetra-decanoyl-ACP + CoA ⇌ acyl carrier protein + fa3coa,Iso-C15:0 CoA Isopentadecanoyl-CoA | cytosol | 2.3.1.180 | fabD | -
ITDCOATA: 12-methyl-tridecanoyl-ACP[acyl-carrier-protein] transferase | 12-methyl-tridecanoyl-ACP + CoA ⇌ acyl carrier protein + fa1coa,Iso-C14:0 CoA Isotetradecanoyl-CoA | cytosol | 2.3.1.180 | fabD | -
IVCOATA: 3-methylbutanoyl-CoA[acyl-carrier-protein] transferase | acyl carrier protein + Isovaleryl-CoA ⇌ 3-methylbutanoyl-ACP,isovaleryl-ACP + CoA | cytosol | 2.3.1.180 | fabD | -
PMTCOATA: hexadecanoyl-ACP[acyl-carrier-protein] transferase | CoA + Palmitoyl-ACP (n-C16:0ACP) ⇌ acyl carrier protein + Palmitoyl-CoA (n-C16:0CoA) | cytosol | 2.3.1.180 | fabD | -
STCOATA: stearyl-ACP[acyl-carrier-protein] transferase | CoA + Octadecanoyl-ACP (n-C18:0ACP) ⇌ acyl carrier protein + Stearoyl-CoA (n-C18:0CoA) | cytosol | 2.3.1.180 | fabD | -
TDCOATA: tetradecanoyl-ACP[acyl-carrier-protein] transferase | CoA + Myristoyl-ACP (n-C14:0ACP) ⇌ acyl carrier protein + Tetradecanoyl-CoA (n-C14:0CoA) | cytosol | 2.3.1.180 | fabD | -
ACOAAGPAT140: myristoyl-1-acylglycerol-3-phosphate O-acyltransferase | 1-tetradecanoyl-sn-glycerol 3-phosphate + Tetradecanoyl-CoA (n-C14:0CoA) → CoA + 1,2-ditetradecanoyl-sn-glycerol 3-phosphate | cytosol | 2.3.1.51 | F604_RS0106810 | -
DASYN140: CDP-diacylglycerol synthetase (n-C14:0) | CTP + H+ + 1,2-ditetradecanoyl-sn-glycerol 3-phosphate → CDP-1,2-ditetradecanoylglycerol + Diphosphate | cytosol | 2.7.7.41 | F604_RS0104935 | -
ACOAAGPAT180: stearoyl-1-acylglycerol-3-phosphate O-acyltransferase | 1-octadecanoyl-sn-glycerol 3-phosphate + Stearoyl-CoA (n-C18:0CoA) → CoA + 1,2-dioctadecanoyl-sn-glycerol 3-phosphate | cytosol | 2.3.1.51 | F604_RS0106810 | -
DASYN180: CDP-diacylglycerol synthetase (n-C18:0) | CTP + H+ + 1,2-dioctadecanoyl-sn-glycerol 3-phosphate → CDP-1,2-dioctadecanoylglycerol + Diphosphate | cytosol | 2.7.7.41 | F604_RS0104935 | -
PGSA180: Phosphatidylglycerol synthase (n-C18:0) | CDP-1,2-dioctadecanoylglycerol + Glycerol 3-phosphate → CMP + H+ + Phosphatidylglycerophosphate (dioctadecanoyl, n-C18:0) | cytosol | 2.7.8.5 | - | -
PGPP180: phosphatidylglycerol phosphate phosphatase (n-C18:0) | H2O + Phosphatidylglycerophosphate (dioctadecanoyl, n-C18:0) → Phosphatidylglycerol (dioctadecanoyl, n-C18:0) + phosphate | cytosol | 3.1.3.27 | - | -
CLPNS180: stearoyl-cardiolipin synthase | 2 Phosphatidylglycerol (dioctadecanoyl, n-C18:0) ⇌ cardiolipin (tetraoctadecanoyl, n-C18:0) + Glycerol | cytosol | 2.7.8.- | - | -
CLPNSAI17: anteisoheptadecanoyl-cardiolipin synthase | 2 Phosphatidylglycerol (14-methyl-hexadecanoyl, anteiso-C17) ⇌ cardiolipin (14-methyl-hexadecanoyl, anteiso-C17) + Glycerol | cytosol | 2.7.8.- | - | -
CLPNSI17: isoheptadecanoyl-cardiolipin synthase | 2 Phosphatidylglycerol (15-methyl-hexadecanoyl, iso-C17) ⇌ cardiolipin (15-methyl-hexadecanoyl, iso-C17) + Glycerol | cytosol | 2.7.8.- | - | -
GLYK: Glycerol Kinase | ATP + Glycerol → ADP + Glycerol 3-phosphate + H+ | cytosol | 2.7.1.30 | glpK | -
G3PAT120: glycerol-3-phosphate acyltransferase (C12:0) | Dodecanoyl-ACP (n-C12:0ACP) + Glycerol 3-phosphate → 1-acyl-sn-glycerol 3-phosphate(2-) + acyl carrier protein | cytosol | 2.3.1.15 | plsX and (F604_RS0101485 or plsY) | -
AGPAT120: 1-tetradecanoyl-sn-glycerol 3-phosphate O-acyltransferase (n-C12:0) | 1-acyl-sn-glycerol 3-phosphate(2-) + Dodecanoyl-ACP (n-C12:0ACP) → acyl carrier protein + 1,2-didodecanoyl-sn-glycerol 3-phosphate | cytosol | 2.3.1.51 | F604_RS0106810 | -
DASYN120: CDP-diacylglycerol synthetase (n-C12:0) | CTP + H+ + 1,2-didodecanoyl-sn-glycerol 3-phosphate → CDP-1,2-didodecanoylglycerol + Diphosphate | cytosol | 2.7.7.41 | F604_RS0104935 | -
G3PAT140: glycerol-3-phosphate acyltransferase (C14:0) | Glycerol 3-phosphate + Myristoyl-ACP (n-C14:0ACP) → 1-tetradecanoyl-sn-glycerol 3-phosphate + acyl carrier protein | cytosol | 2.3.1.15 | (F604_RS0101485 or plsY) and plsX | -
AGPAT140: 1-tetradecanoyl-sn-glycerol 3-phosphate O-acyltransferase (n-C14:0) | 1-tetradecanoyl-sn-glycerol 3-phosphate + Myristoyl-ACP (n-C14:0ACP) → acyl carrier protein + 1,2-ditetradecanoyl-sn-glycerol 3-phosphate | cytosol | 2.3.1.51 | F604_RS0106810 | -
G3PAT141: glycerol-3-phosphate acyltransferase (C14:1) | Glycerol 3-phosphate + cis-tetradec-7-enoyl-[acyl-carrier protein] (n-C14:1) → 1-tetradec-7-enoyl-sn-glycerol 3-phosphate + acyl carrier protein | cytosol | 2.3.1.15 | (plsY or F604_RS0101485) and plsX | -
AGPAT141: 1-tetradec-7-enoyl-sn-glycerol 3-phosphate O-acyltransferase (n-C14:1) | 1-tetradec-7-enoyl-sn-glycerol 3-phosphate + cis-tetradec-7-enoyl-[acyl-carrier protein] (n-C14:1) → acyl carrier protein + 1,2-ditetradec-7-enoyl-sn-glycerol 3-phosphate | cytosol | 2.3.1.51 | F604_RS0106810 | -
DASYN141: CDP-diacylglycerol synthetase (n-C14:1) | CTP + H+ + 1,2-ditetradec-7-enoyl-sn-glycerol 3-phosphate → CDP-1,2-ditetradec-7-enoylglycerol + Diphosphate | cytosol | 2.7.7.41 | F604_RS0104935 | -
G3PAT160: glycerol-3-phosphate acyltransferase (C16:0) | Glycerol 3-phosphate + Palmitoyl-ACP (n-C16:0ACP) → 1-hexadecanoyl-sn-glycerol 3-phosphate + acyl carrier protein | cytosol | 2.3.1.15 | (F604_RS0101485 or plsY) and plsX | -
ACOAAGPAT160: palmitoyl-1-acylglycerol-3-phosphate O-acyltransferase | 1-hexadecanoyl-sn-glycerol 3-phosphate + Palmitoyl-CoA (n-C16:0CoA) → CoA + 1,2-dihexadecanoyl-sn-glycerol 3-phosphate | cytosol | 2.3.1.51 | F604_RS0106810 | -
DASYN160: CDP-diacylglycerol synthetase (n-C16:0) | CTP + H+ + 1,2-dihexadecanoyl-sn-glycerol 3-phosphate → CDP-1,2-dihexadecanoylglycerol + Diphosphate | cytosol | 2.7.7.41 | F604_RS0104935 | -
AGPAT160: 1-hexadecanoyl-sn-glycerol 3-phosphate O-acyltransferase (n-C16:0) | 1-hexadecanoyl-sn-glycerol 3-phosphate + Palmitoyl-ACP (n-C16:0ACP) → acyl carrier protein + 1,2-dihexadecanoyl-sn-glycerol 3-phosphate | cytosol | 2.3.1.51 | F604_RS0106810 | -
G3PAT161: glycerol-3-phosphate acyltransferase (C16:1) | Glycerol 3-phosphate + cis-hexadec-9-enoyl-[acyl-carrier protein] (n-C16:1) → 1-hexadec-9-enoyl-sn-glycerol 3-phosphate + acyl carrier protein | cytosol | 2.3.1.15 | plsX and (plsY or F604_RS0101485) | -
AGPAT161: 1-hexadec-7-enoyl-sn-glycerol 3-phosphate O-acyltransferase (n-C16:1) | 1-hexadec-9-enoyl-sn-glycerol 3-phosphate + cis-hexadec-9-enoyl-[acyl-carrier protein] (n-C16:1) → acyl carrier protein + 1,2-dihexadec-9-enoyl-sn-glycerol 3-phosphate | cytosol | 2.3.1.51 | F604_RS0106810 | -
DASYN161: CDP-diacylglycerol synthetase (n-C16:1) | CTP + H+ + 1,2-dihexadec-9-enoyl-sn-glycerol 3-phosphate → CDP-1,2-dihexadec-9-enoylglycerol + Diphosphate | cytosol | 2.7.7.41 | F604_RS0104935 | -
G3PAT180: glycerol-3-phosphate acyltransferase (C18:0) | Glycerol 3-phosphate + Octadecanoyl-ACP (n-C18:0ACP) → 1-octadecanoyl-sn-glycerol 3-phosphate + acyl carrier protein | cytosol | 2.3.1.15 | (plsY or F604_RS0101485) and plsX | -
AGPAT180: 1-octadecanoyl-sn-glycerol 3-phosphate O-acyltransferase (n-C18:0) | 1-octadecanoyl-sn-glycerol 3-phosphate + Octadecanoyl-ACP (n-C18:0ACP) → acyl carrier protein + 1,2-dioctadecanoyl-sn-glycerol 3-phosphate | cytosol | 2.3.1.51 | F604_RS0106810 | -
G3PAT181: glycerol-3-phosphate acyltransferase (C18:1) | Glycerol 3-phosphate + cis-octadec-11-enoyl-[acyl-carrier protein] (n-C18:1) → 1-octadec-11-enoyl-sn-glycerol 3-phosphate + acyl carrier protein | cytosol | 2.3.1.15 | plsX and (plsY or F604_RS0101485) | -
AGPAT181: 1-octadec-7-enoyl-sn-glycerol 3-phosphate O-acyltransferase (n-C18:1) | 1-octadec-11-enoyl-sn-glycerol 3-phosphate + cis-octadec-11-enoyl-[acyl-carrier protein] (n-C18:1) → acyl carrier protein + 1,2-dioctadec-11-enoyl-sn-glycerol 3-phosphate | cytosol | 2.3.1.51 | F604_RS0106810 | -
DASYN181: CDP-diacylglycerol synthetase (n-C18:1) | CTP + H+ + 1,2-dioctadec-11-enoyl-sn-glycerol 3-phosphate → CDP-1,2-dioctadec-11-enoylglycerol + Diphosphate | cytosol | 2.7.7.41 | F604_RS0104935 | -
G3PATAI15: anteisopentadecanoyl-glycerol-3-phosphate O-acyltransferase | fa4coa,Anteiso-C15:0 CoA Anteisopentadecanoyl-CoA + Glycerol 3-phosphate + H+ → 1-anteisopentadecanoyl-sn-glycerol 3-phosphate (12-methyl-tetradecanoyl, anteiso-C15) + CoA | cytosol | 2.3.1.15 | plsX and (plsY or F604_RS0101485) | -
ACOAAGPATAI15: anteisopentadecanoyl-1-acylglycerol-3-phosphate O-acyltransferase | 1-anteisopentadecanoyl-sn-glycerol 3-phosphate (12-methyl-tetradecanoyl, anteiso-C15) + fa4coa,Anteiso-C15:0 CoA Anteisopentadecanoyl-CoA → CoA + H+ + 1,2-dianteisopentadecanoyl-sn-glycerol 3-phosphate (12-methyl-tetradecanoyl, anteiso-C15) | cytosol | 2.3.1.51 | F604_RS0106810 | -
DASYNAI15: anteisopentadecanoyl-phosphatidate cytidylyltransferase | CTP + H+ + 1,2-dianteisopentadecanoyl-sn-glycerol 3-phosphate (12-methyl-tetradecanoyl, anteiso-C15) → CDP-1,2-dianteisopentadecanoylglycerol (12-methyl-tetradecanoyl, anteiso-C15) + Diphosphate | cytosol | 2.7.7.41 | F604_RS0104935 | -
G3PATAI17: anteisoheptadecanoyl-glycerol-3-phosphate O-acyltransferase | fa12coa,Anteiso-C17:0 CoA Anteisoheptadecanoyl-CoA + Glycerol 3-phosphate → 1-anteisoheptadecanoyl-sn-glycerol 3-phosphate (14-methyl-hexadecanoyl, anteiso-C17) + CoA | cytosol | 2.3.1.15 | (plsY or F604_RS0101485) and plsX | -
ACOAAGPATAI17: anteisoheptadecanoyl-1-acylglycerol-3-phosphate O-acyltransferase | 1-anteisoheptadecanoyl-sn-glycerol 3-phosphate (14-methyl-hexadecanoyl, anteiso-C17) + fa12coa,Anteiso-C17:0 CoA Anteisoheptadecanoyl-CoA → CoA + 1,2-dianteisoheptadecanoyl-sn-glycerol 3-phosphate (14-methyl-hexadecanoyl, anteiso-C17) | cytosol | 2.3.1.51 | F604_RS0106810 | -
DASYNAI17: anteisoheptadecanoyl-phosphatidate cytidylyltransferase | CTP + H+ + 1,2-dianteisoheptadecanoyl-sn-glycerol 3-phosphate (14-methyl-hexadecanoyl, anteiso-C17) → CDP-1,2-dianteisoheptadecanoylglycerol (14-methyl-hexadecanoyl, anteiso-C17) + Diphosphate | cytosol | 2.7.7.41 | F604_RS0104935 | -
PGSAAI17: anteisoheptadecanoyl-CDPdiacylglycerolsn-glycerol-3-phosphate 3-phosphatidyltransferase | CDP-1,2-dianteisoheptadecanoylglycerol (14-methyl-hexadecanoyl, anteiso-C17) + Glycerol 3-phosphate → CMP + H+ + Phosphatidylglycerophosphate (14-methyl-hexadecanoyl, anteiso-C17) | cytosol | 2.7.8.5 | - | -
PGPPAI17: anteisoheptadecanoyl-Phosphatidylglycerophosphate phosphohydrolase | H2O + Phosphatidylglycerophosphate (14-methyl-hexadecanoyl, anteiso-C17) → Phosphatidylglycerol (14-methyl-hexadecanoyl, anteiso-C17) + phosphate | cytosol | 3.1.3.27 | - | -
PSSAAI17: anteisoheptadecanoyl-CDPdiacylglycerol-serine O-phosphatidyltransferase | CDP-1,2-dianteisoheptadecanoylglycerol (14-methyl-hexadecanoyl, anteiso-C17) + L-serine → CMP + H+ + Phosphatidylserine (14-methyl-hexadecanoyl, anteiso-C17) | cytosol | 2.7.8.8 | - | -
PSDAI17: anteisoheptadecanoyl-phosphatidylserine decarboxylase | H+ + Phosphatidylserine (14-methyl-hexadecanoyl, anteiso-C17) → CO2 + Phosphatidylethanolamine (14-methyl-hexadecanoyl, anteiso-C17) | cytosol | 4.1.1.65 | - | -
G3PATI14: isotetradecanoyl-glycerol-3-phosphate O-acyltransferase | Glycerol 3-phosphate + H+ + fa1coa,Iso-C14:0 CoA Isotetradecanoyl-CoA → 1-isotetradecanoyl-sn-glycerol 3-phosphate (12-methyl-tridecanoyl, iso-C14) + CoA | cytosol | 2.3.1.15 | plsX and (plsY or F604_RS0101485) | -
ACOAAGPATI14: isotetradecanoyl-1-acylglycerol-3-phosphate O-acyltransferase | 1-isotetradecanoyl-sn-glycerol 3-phosphate (12-methyl-tridecanoyl, iso-C14) + fa1coa,Iso-C14:0 CoA Isotetradecanoyl-CoA → CoA + H+ + 1,2-diisotetradecanoyl-sn-glycerol 3-phosphate (12-methyl-tridecanoyl, iso-C14) | cytosol | 2.3.1.51 | F604_RS0106810 | -
DASYNI14: isotetradecanoyl-phosphatidate cytidylyltransferase | CTP + H+ + 1,2-diisotetradecanoyl-sn-glycerol 3-phosphate (12-methyl-tridecanoyl, iso-C14) → CDP-1,2-diisotetradecanoylglycerol (12-methyl-tridecanoyl, iso-C14) + Diphosphate | cytosol | 2.7.7.41 | F604_RS0104935 | -
G3PATI15: isopentadecanoyl-glycerol-3-phosphate O-acyltransferase | Glycerol 3-phosphate + H+ + fa3coa,Iso-C15:0 CoA Isopentadecanoyl-CoA → 1-isopentadecanoyl-sn-glycerol 3-phosphate (13-methyl-tetradecanoyl, iso-C15) + CoA | cytosol | 2.3.1.15 | plsX and (F604_RS0101485 or plsY) | -
ACOAAGPATI15: isopentadecanoyl-1-acylglycerol-3-phosphate O-acyltransferase | 1-isopentadecanoyl-sn-glycerol 3-phosphate (13-methyl-tetradecanoyl, iso-C15) + fa3coa,Iso-C15:0 CoA Isopentadecanoyl-CoA → CoA + H+ + 1,2-diisopentadecanoyl-sn-glycerol 3-phosphate (13-methyl-tetradecanoyl, iso-C15) | cytosol | 2.3.1.51 | F604_RS0106810 | -
DASYNI15: isopentadecanoyl-phosphatidate cytidylyltransferase | CTP + H+ + 1,2-diisopentadecanoyl-sn-glycerol 3-phosphate (13-methyl-tetradecanoyl, iso-C15) → CDP-1,2-diisopentadecanoylglycerol (13-methyl-tetradecanoyl, iso-C15) + Diphosphate | cytosol | 2.7.7.41 | F604_RS0104935 | -
G3PATI16: isohexadecanoyl-glycerol-3-phosphate O-acyltransferase | Glycerol 3-phosphate + H+ + fa6coa,Iso-C16:0 CoA Isohexadecanoyl-CoA → 1-isohexadecanoyl-sn-glycerol 3-phosphate (14-methyl-pentadecanoyl, iso-C16) + CoA | cytosol | 2.3.1.15 | (plsY or F604_RS0101485) and plsX | -
ACOAAGPATI16: isohexadecanoyl-1-acylglycerol-3-phosphate O-acyltransferase | 1-isohexadecanoyl-sn-glycerol 3-phosphate (14-methyl-pentadecanoyl, iso-C16) + fa6coa,Iso-C16:0 CoA Isohexadecanoyl-CoA → CoA + H+ + 1,2-diisohexadecanoyl-sn-glycerol 3-phosphate (14-methyl-pentadecanoyl, iso-C16) | cytosol | 2.3.1.51 | F604_RS0106810 | -
DASYNI16: isohexadecanoyl-phosphatidate cytidylyltransferase | CTP + H+ + 1,2-diisohexadecanoyl-sn-glycerol 3-phosphate (14-methyl-pentadecanoyl, iso-C16) → CDP-1,2-diisohexadecanoylglycerol (14-methyl-pentadecanoyl, iso-C16) + Diphosphate | cytosol | 2.7.7.41 | F604_RS0104935 | -
G3PATI17: isoheptadecanoyl-glycerol-3-phosphate O-acyltransferase | Glycerol 3-phosphate + fa11coa, Iso-C17:0 CoA Isoheptadecanoyl-CoA → 1-isoheptadecanoyl-sn-glycerol 3-phosphate (15-methyl-hexadecanoyl, iso-C17) + CoA | cytosol | 2.3.1.15 | plsX and (F604_RS0101485 or plsY) | -
ACOAAGPATI17: isoheptadecanoyl-1-acylglycerol-3-phosphate O-acyltransferase | 1-isoheptadecanoyl-sn-glycerol 3-phosphate (15-methyl-hexadecanoyl, iso-C17) + fa11coa, Iso-C17:0 CoA Isoheptadecanoyl-CoA → CoA + 1,2-diisoheptadecanoyl-sn-glycerol 3-phosphate (15-methyl-hexadecanoyl, iso-C17) | cytosol | 2.3.1.51 | F604_RS0106810 | -
DASYNI17: isoheptadecanoyl-phosphatidate cytidylyltransferase | CTP + H+ + 1,2-diisoheptadecanoyl-sn-glycerol 3-phosphate (15-methyl-hexadecanoyl, iso-C17) → CDP-1,2-diisoheptadecanoylglycerol (15-methyl-hexadecanoyl, iso-C17) + Diphosphate | cytosol | 2.7.7.41 | F604_RS0104935 | -
PGSAI17: isoheptadecanoyl-CDPdiacylglycerolsn-glycerol-3-phosphate 3-phosphatidyltransferase | CDP-1,2-diisoheptadecanoylglycerol (15-methyl-hexadecanoyl, iso-C17) + Glycerol 3-phosphate → CMP + H+ + Phosphatidylglycerophosphate (15-methyl-hexadecanoyl, iso-C17) | cytosol | 2.7.8.5 | - | -
PGPPI17: isoheptadecanoyl-Phosphatidylglycerophosphate phosphohydrolase | H2O + Phosphatidylglycerophosphate (15-methyl-hexadecanoyl, iso-C17) → Phosphatidylglycerol (15-methyl-hexadecanoyl, iso-C17) + phosphate | cytosol | 3.1.3.27 | - | -
PSSAI17: isoheptadecanoyl-CDPdiacylglycerol-serine O-phosphatidyltransferase | CDP-1,2-diisoheptadecanoylglycerol (15-methyl-hexadecanoyl, iso-C17) + L-serine → CMP + H+ + Phosphatidylserine (15-methyl-hexadecanoyl, iso-C17) | cytosol | 2.7.8.8 | - | -
PSDI17: isoheptadecanoyl-phosphatidylserine decarboxylase | H+ + Phosphatidylserine (15-methyl-hexadecanoyl, iso-C17) → CO2 + Phosphatidylethanolamine (15-methyl-hexadecanoyl, iso-C17) | cytosol | 4.1.1.65 | - | -
G3PCT: glycerol-3-phosphate cytidylyltransferase | CTP + Glycerol 3-phosphate + H+ → CDPglycerol + Diphosphate | cytosol | 2.7.7.39 | - | -
G3PD1: Glycerol-3-Phosphate Dehydrogenase (NAD) | Glycerol 3-phosphate + NAD+ ⇌ Dihydroxyacetone phosphate + H+ + NADH | cytosol | 1.1.1.94 | F604_RS0110105 | -
ALKP: Alkaline Phosphatase | Dihydroxyacetone phosphate + H2O → glycerone + phosphate | cytosol | 3.1.3.1 | F604_RS0106300 | -
G3PD2: glycerol-3-phosphate dehydrogenase (NADP) | Glycerol 3-phosphate + NADP+ → Dihydroxyacetone phosphate + H+ + NADPH | cytosol | 1.1.1.94 | F604_RS0110105 | -
G3PD5: glycerol-3-phosphate dehydrogenase (ubiquinone-8) | Glycerol 3-phosphate + Ubiquinone-8 → Dihydroxyacetone phosphate + Ubiquinol-8 | cytosol | 1.1.99.5 | F604_RS0102345 | -
G3PD6: glycerol-3-phosphate dehydrogenase (menaquinone-8) | Glycerol 3-phosphate + Menaquinone 8 → Dihydroxyacetone phosphate + Menaquinol 8 | cytosol | 1.1.99.5 | F604_RS0102345 | -
G3PD7: glycerol-3-phosphate dehydrogenase (demethylmenaquinone-8) | 2-Demethylmenaquinone 8 + Glycerol 3-phosphate → 2-Demethylmenaquinol 8 + Dihydroxyacetone phosphate | cytosol | 1.1.99.5 | F604_RS0102345 | -
G3PD8i: glycerol 3 phosphate dehydrogenase FAD irreversible | FAD + Glycerol 3-phosphate → Dihydroxyacetone phosphate + FADH2 | cytosol | - | F604_RS0102345 | -
PSSA180: Phosphatidylserine syntase (n-C18:0) | CDP-1,2-dioctadecanoylglycerol + L-serine → CMP + H+ + phosphatidylserine (dioctadecanoyl, n-C18:0) | cytosol | 2.7.8.8 | - | -
PSD180: Phosphatidylserine decarboxylase (n-C18:0) | H+ + phosphatidylserine (dioctadecanoyl, n-C18:0) → CO2 + phosphatidylethanolamine (dioctadecanoyl, n-C18:0) | cytosol | 4.1.1.65 | - | -
DAGK120: diacylglycerol kinase (n-C12:0) | 1,2-Diacyl-sn-glycerol (didodecanoyl, n-C12:0) + ATP → ADP + H+ + 1,2-didodecanoyl-sn-glycerol 3-phosphate | cytosol | 2.7.1.107 | F604_RS0101390 | -
DAGK140: diacylglycerol kinase (n-C14:0) | 1,2-Diacyl-sn-glycerol (ditetradecanoyl, n-C14:0) + ATP → ADP + H+ + 1,2-ditetradecanoyl-sn-glycerol 3-phosphate | cytosol | 2.7.1.107 | F604_RS0101390 | -
DAGK141: diacylglycerol kinase (n-C14:1) | 1,2-Diacyl-sn-glycerol (ditetradec-7-enoyl, n-C14:1) + ATP → ADP + H+ + 1,2-ditetradec-7-enoyl-sn-glycerol 3-phosphate | cytosol | 2.7.1.107 | F604_RS0101390 | -
DAGK160: diacylglycerol kinase (n-C16:0) | 1,2-Diacyl-sn-glycerol (dihexadecanoyl, n-C16:0) + ATP → ADP + H+ + 1,2-dihexadecanoyl-sn-glycerol 3-phosphate | cytosol | 2.7.1.107 | F604_RS0101390 | -
DAGK161: diacylglycerol kinase (n-C16:1) | 1,2-Diacyl-sn-glycerol (dihexadec-9-enoyl, n-C16:1) + ATP → ADP + H+ + 1,2-dihexadec-9-enoyl-sn-glycerol 3-phosphate | cytosol | 2.7.1.107 | F604_RS0101390 | -
DAGK180: diacylglycerol kinase (n-C18:0) | 1,2-Diacyl-sn-glycerol (dioctadecanoyl, n-C18:0) + ATP → ADP + H+ + 1,2-dioctadecanoyl-sn-glycerol 3-phosphate | cytosol | 2.7.1.107 | F604_RS0101390 | -
DAGK181: diacylglycerol kinase (n-C18:1) | 1,2-Diacyl-sn-glycerol (dioctadec-11-enoyl, n-C18:1) + ATP → ADP + H+ + 1,2-dioctadec-11-enoyl-sn-glycerol 3-phosphate | cytosol | 2.7.1.107 | F604_RS0101390 | -
GPDDA1: Glycerophosphodiester Phosphodiesterase (Glycerophosphocholine) | sn-Glycero-3-phosphocholine + H2O → Choline + Glycerol 3-phosphate + H+ | cytosol | 3.1.4.2, 3.1.4.46 | F604_RS0105515 | -
GPDDA2: Glycerophosphodiester phosphodiesterase (Glycerophosphoethanolamine) | sn-Glycero-3-phosphoethanolamine + H2O → Ethanolamine + Glycerol 3-phosphate + H+ | cytosol | 3.1.4.46 | F604_RS0105515 | -
GPDDA4: Glycerophosphodiester phosphodiesterase (Glycerophosphoglycerol) | Glycerophosphoglycerol + H2O → Glycerol 3-phosphate + Glycerol + H+ | cytosol | 3.1.4.46 | F604_RS0105515 | -
IAHDGK: anteisoheptadecanoyl-Diacylglycerol kinase | 1,2-Dianteisoheptadecanoyl-sn-glycerol + ATP → ADP + H+ + 1,2-dianteisoheptadecanoyl-sn-glycerol 3-phosphate (14-methyl-hexadecanoyl, anteiso-C17) | cytosol | 2.7.1.107 | F604_RS0101390 | -
IAPDGK: anteisopentadecanoyl-Diacylglycerol kinase | 1,2-Dianteisopentadecanoyl-sn-glycerol + ATP → ADP + H+ + 1,2-dianteisopentadecanoyl-sn-glycerol 3-phosphate (12-methyl-tetradecanoyl, anteiso-C15) | cytosol | 2.7.1.107 | F604_RS0101390 | -
IHDGK: isoheptadecanoyl-Diacylglycerol kinase | 1,2-Diisoheptadecanoyl-sn-glycerol + ATP → ADP + H+ + 1,2-diisoheptadecanoyl-sn-glycerol 3-phosphate (15-methyl-hexadecanoyl, iso-C17) | cytosol | 2.7.1.107 | F604_RS0101390 | -
IHXDGK: isohexadecanoyl-Diacylglycerol kinase | 1,2-Diisohexadecanoyl-sn-glycerol + ATP → ADP + H+ + 1,2-diisohexadecanoyl-sn-glycerol 3-phosphate (14-methyl-pentadecanoyl, iso-C16) | cytosol | 2.7.1.107 | F604_RS0101390 | -
IPDGK: isopentadecanoyl-Diacylglycerol kinase | 1,2-Diisopentadecanoyl-sn-glycerol + ATP → ADP + H+ + 1,2-diisopentadecanoyl-sn-glycerol 3-phosphate (13-methyl-tetradecanoyl, iso-C15) | cytosol | 2.7.1.107 | F604_RS0101390 | -
ITDGK: isotetradecanoyl-Diacylglycerol kinase | 1,2-Diisotetradecanoyl-sn-glycerol + ATP → ADP + H+ + 1,2-diisotetradecanoyl-sn-glycerol 3-phosphate (12-methyl-tridecanoyl, iso-C14) | cytosol | 2.7.1.107 | F604_RS0101390 | -

Genes: fabD, F604_RS0106810, F604_RS0106300, F604_RS0101390, F604_RS0104935, plsX, F604_RS0101485, plsY, F604_RS0110105, F604_RS0102345, glpK, F604_RS0105515